beta-Lactam resistance - Limosilactobacillus reuteri subsp. reuteri DSM 20016
KEGG pathway lre01501
Organism: Limosilactobacillus reuteri subsp. reuteri DSM 20016 (Prokaryotes > Bacteria > Bacilli > Limosilactobacillus)
Genes are placed on KEGG's reference pathway by orthology. The organism may not use every step.
Class: Human Diseases > Drug resistance: antimicrobial

[Interactions and regulation (reference wiring, genes placed by orthology)]
  Lreu_1541 [penP] inhibits beta-Lactam antibiotics.
  beta-Lactam antibiotics inhibits Lreu_0920 [mrcA], Lreu_1269 [pbp2A] and Lreu_0018 [abcA].

[Genes]
  Lreu_1541: penicillin-binding protein, transpeptidase [K17836; EC 3.5.2.6]
  Lreu_0018: ABC transporter related [K18104; EC 7.6.2.2]
  Lreu_0920: penicillin-binding protein, 1A family [K05366; EC 2.4.99.28, 3.4.16.4]
  Lreu_1269: penicillin-binding protein, 1A family [K12555; EC 2.4.99.28, 3.4.16.4]
